Fructose and mannose metabolism in an organism or community that the file does not name
Subsystem of HOT1A3_2OrMore_nogap_model_SEED_model (wosnat/HOT1A3-model), a genome-scale metabolic model of an organism or community that the file does not name. It holds 9 reactions and 10 genes.
The model file names no subsystems; reactions are grouped by the subsystem or pathway that their identifiers have in BiGG, VMH, KEGG or MetaCyc, so a group may be only a fragment of its pathway.

1. D-Fructose 1-phosphate D-glyceraldehyde-3-phosphate-lyase (rxn01870_c0), EC 4.1.2.13
   D-fructose-1-phosphate <-> Glycerone-phosphate + D-Glyceraldehyde  (cytosol_0)
   Genes: ACZ81_RS03955

2. GDP-L-fucose:NADP+ 4-oxidoreductase (3,5-epimerizing) (rxn03962_c0), EC 1.1.1.271
   NADP + GDP-L-fucose <-> NADPH + H+ + GDP-4-dehydro-D-rhamnose  (cytosol_0)
   Genes: ACZ81_RS17085

3. alpha-D-mannosyl-3-phosphoglycerate phosphohydrolase (rxn04037_c0), EC 3.1.3.70
   H2O + 2-(alpha-D-Mannosyl)-3-phosphoglycerate -> Phosphate + H+ + alpha-Mannosylglycerate  (cytosol_0)
   Genes: ACZ81_RS10865

4. D-Mannitol:NAD+ 2-oxidoreductase (rxn00629_c0), EC 1.1.1.11, 1.1.1.124, 1.1.1.138
   NAD + D-Mannitol <-> NADH + H+ + D-Fructose  (cytosol_0)
   Genes: ACZ81_RS08695

5. ATP:D-fructose 6-phosphotransferase (rxn15081_c0), EC 2.7.1.1, 2.7.1.4
   ATP + D-Fructose -> ADP + H+ + 6-O-phosphonato-beta-D-fructofuranose  (cytosol_0)
   Genes: ACZ81_RS18205

6. D-mannose-6-phosphate aldose-ketose-isomerase (rxn15270_c0), EC 5.3.1.8
   D-mannose-6-phosphate <-> 6-O-phosphonato-beta-D-fructofuranose  (cytosol_0)
   Genes: ACZ81_RS07965 or ACZ81_RS17255

7. D-Mannose 6-phosphate 1,6-phosphomutase (rxn01329_c0), EC 5.4.2.8
   D-mannose-6-phosphate <-> D-Mannose1-phosphate  (cytosol_0)
   Genes: ACZ81_RS17260 or ACZ81_RS09755

8. GTP:alpha-D-mannose-1-phosphate guanylyltransferase (rxn00641_c0), EC 2.7.7.13
   GTP + D-Mannose1-phosphate -> PPi + GDP-mannose  (cytosol_0)
   Genes: ACZ81_RS17255 or ACZ81_RS07965

9. GDP mannose 4 6 hydro lyase GDP 4 dehydro 6 deoxy D mannose forming (rxn00642_c0), EC 4.2.1.47
   GDP-mannose -> H2O + GDP-4-dehydro-D-rhamnose  (cytosol_0)
   Genes: ACZ81_RS17155

Genes: ACZ81_RS03955, ACZ81_RS17155, ACZ81_RS17255, ACZ81_RS07965, ACZ81_RS17085, ACZ81_RS10865, ACZ81_RS08695, ACZ81_RS17260, ACZ81_RS09755, ACZ81_RS18205